Nucleotide Metabolism in an organism or community that the file does not name
Subsystem of SRR9206106.asm1 (Gibbons-Lab/2021_microbiome_course_data), a genome-scale metabolic model of an organism or community that the file does not name. It holds 38 reactions and 15 genes.
The model file names no subsystems; reactions are grouped by the subsystem or pathway that their identifiers have in BiGG, VMH, KEGG or MetaCyc, so a group may be only a fragment of its pathway.

1. Adenylate kinase (Inorganic triphosphate), EC 2.7.4.3
   AMP + Inorganic triphosphate <-> ADP + Diphosphate  (cytosol)
   Genes: k141_107_150
   MetaNetX MNXR95451

2. Adenylate kinase (Inorganic triphosphate)
   AMP + Inorganic triphosphate <-> ADP + Diphosphate  (cytosol)
   Genes: k141_107_150

3. NCAIR synthetase and NCAIR mutase
   5-amino-1-(5-phospho-D-ribosyl)imidazole + ATP + Bicarbonate -> 5-amino-1-(5-phospho-D-ribosyl)imidazole-4-carboxylate + ADP + H+ + Phosphate  (cytosol)
   Genes: k141_40_35

4. Aspartate carbamoyltransferase
   L-Aspartate + Carbamoyl phosphate -> N-Carbamoyl-L-aspartate + H+ + Phosphate  (cytosol)
   Genes: k141_97_260

5. ATP pyridoxal 5'-phosphotransferase
   ATP + Pyridoxamine -> ADP + Pyridoxamine 5'-phosphate + H+  (cytosol)
   Genes: k141_97_215

6. DTTP cytidine 5'-phosphotransferase
   Cytidine + DTTP <-> CMP + DTDP + H+  (cytosol)
   Genes: k141_105_146

7. CMP deaminase, EC 3.5.4.12
   CMP + H2O + H+ -> Ammonium + UMP  (cytosol)
   Genes: k141_106_96 or k141_107_11
   MetaNetX MNXR96803

8. CTP synthase  NH3, EC 6.3.4.2
   ATP + Ammonium + UTP -> ADP + CTP + 2 H+ + Phosphate  (cytosol)
   Genes: k141_10_54
   Rhea 16597, 16598; KEGG R00571; MetaNetX MNXR96944

9. Cytidine kinase (ATP)
   ATP + Cytidine -> ADP + CMP + H+  (cytosol)
   Genes: k141_105_146

10. Cytidine kinase (GTP)
   Cytidine + GTP -> CMP + GDP + H+  (cytosol)
   Genes: k141_105_146

11. Cytidylate kinase (dCMP,dGTP)
   Cytidine + DGTP <-> CMP + DGDP + H+  (cytosol)
   Genes: k141_105_146

12. DATP cytidine 5'-phosphotransferase
   Cytidine + DATP -> CMP + DADP + H+  (cytosol)
   Genes: k141_105_146

13. DATP uridine 5'-phosphotransferase
   DATP + Uridine -> DADP + UMP + H+  (cytosol)
   Genes: k141_105_146

14. DCTP cytidine 5'-phosphotransferase
   Cytidine + DCTP -> CMP + DCDP + H+  (cytosol)
   Genes: k141_105_146

15. DGTP uridine 5'-phosphotransferase
   DGTP + Uridine -> DGDP + UMP + H+  (cytosol)
   Genes: k141_105_146

16. Dihydoorotic acid dehydrogenase NAD
   (S)-Dihydroorotate + NAD+ -> H+ + NADH + Orotate  (cytosol)
   Genes: k141_97_111 and k141_97_112

17. DTTP uridine 5'-phosphotransferase
   DTTP + Uridine -> DTDP + UMP + H+  (cytosol)
   Genes: k141_105_146

18. DUTP cytidine 5'-phosphotransferase
   Cytidine + DUTP -> CMP + DUDP + H+  (cytosol)
   Genes: k141_105_146

19. DUTP uridine 5'-phosphotransferase
   DUTP + Uridine -> DUDP + UMP + H+  (cytosol)
   Genes: k141_105_146

20. Glutamyl-tRNA synthetase
   ATP + L-Glutamate + TRNA (Glu) -> AMP + L-Glutamyl-tRNA(Glu) + Diphosphate  (cytosol)
   Genes: k141_46_71

21. Purine-nucleoside phosphorylase (Adenosine)
   Adenosine + Phosphate <-> Adenine + Alpha-D-Ribose 1-phosphate  (cytosol)
   Genes: k141_113_21

22. Purine-nucleoside phosphorylase (Deoxyadenosine)
   Deoxyadenosine + Phosphate <-> 2-Deoxy-D-ribose 1-phosphate + Adenine  (cytosol)
   Genes: k141_113_21

23. Deoxyuridine phosphorylase
   Deoxyuridine + Phosphate <-> 2-Deoxy-D-ribose 1-phosphate + Uracil  (cytosol)
   Genes: k141_113_21

24. Purine-nucleoside phosphorylase (Deoxyguanosine)
   Deoxyguanosine + Phosphate <-> 2-Deoxy-D-ribose 1-phosphate + Guanine  (cytosol)
   Genes: k141_113_21

25. Purine-nucleoside phosphorylase (Deoxyinosine)
   Deoxyinosine + Phosphate <-> 2-Deoxy-D-ribose 1-phosphate + Hypoxanthine  (cytosol)
   Genes: k141_113_21

26. Purine-nucleoside phosphorylase (Inosine)
   Inosine + Phosphate <-> Hypoxanthine + Alpha-D-Ribose 1-phosphate  (cytosol)
   Genes: k141_113_21

27. Purine-nucleoside phosphorylase (Xanthosine)
   Phosphate + Xanthosine <-> Alpha-D-Ribose 1-phosphate + Xanthine  (cytosol)
   Genes: k141_113_21

28. Purine-nucleoside phosphorylase (Guanosine)
   Guanosine + Phosphate -> Guanine + Alpha-D-Ribose 1-phosphate  (cytosol)
   Genes: k141_113_21

29. Thymidine kinase (ATP:thymidine)
   ATP + Thymidine -> ADP + DTMP + H+  (cytosol)
   Genes: k141_27_8

30. UTP cytidine 5'-phosphotransferase
   Cytidine + UTP -> CMP + UDP + H+  (cytosol)
   Genes: k141_105_146

31. DCTP uridine 5'-phosphotransferase
   DCTP + Uridine -> DCDP + UMP + H+  (cytosol)
   Genes: k141_105_146

32. UTP uridine 5'-phosphotransferase
   Uridine + UTP -> UDP + UMP + H+  (cytosol)
   Genes: k141_105_146

33. Uridine kinase (ATP:Uridine)
   ATP + Uridine -> ADP + UMP + H+  (cytosol)
   Genes: k141_105_146

34. Uridine kinase (GTP:Uridine)
   GTP + Uridine -> GDP + UMP + H+  (cytosol)
   Genes: k141_105_146

35. Uridine kinase (ITP:Uridine)
   ITP + Uridine -> IDP + UMP + H+  (cytosol)
   Genes: k141_105_146

36. ITP cytidine 5'-phosphotransferase
   Cytidine + ITP -> CMP + IDP + H+  (cytosol)
   Genes: k141_85_111

37. Deoxyuridine kinase (ATP:Deoxyuridine)
   ATP + Deoxyuridine -> ADP + DUMP + H+  (cytosol)
   Genes: k141_27_8

38. 5'-nucleotidase (dUMP)
   DUMP + H2O -> Deoxyuridine + Phosphate  (cytosol)
   Genes: k141_27_71 or k141_27_8

Genes: k141_107_150, k141_40_35, k141_97_260, k141_97_215, k141_105_146, k141_106_96, k141_107_11, k141_10_54, k141_97_111, k141_97_112, k141_27_8, k141_113_21, k141_46_71, k141_27_71, k141_85_111